CoA synthesis in Escherichia coli KTE214
Subsystem of AGORA2 Escherichia coli KTE214, a genome-scale metabolic model of Escherichia coli KTE214, version 2.01. It holds 13 reactions and 11 genes.

1. ATP:Pantothenate 4-Phosphotransferase (r0578), EC 2.7.1.33
   ATP + pantetheine <-> ADP + H+ + Pantetheine 4-phosphate  (cytosol)
   Genes: 1181760.3.399_7.peg
   MetaNetX MNXR5843

2. Phosphopantetheine Adenylyltransferase (Ec 2.7.7.3) (PTPAT)
   ATP + H+ + Pantetheine 4-phosphate -> Dephospho-CoA + Diphosphate  (cytosol)
   Genes: 1181760.3.5135_15.peg
   MetaNetX MNXR4514

3. Dephospho Coenzyme A Kinase (DPCOAK), EC 2.7.1.24
   ATP + Dephospho-CoA -> ADP + CoA + H+  (cytosol)
   Genes: 1181760.3.1121_12.peg
   Rhea 18248; KEGG R00130; MetaNetX MNXR97762

4. 2 dehydropantoate formaldehyde lyase 3 methyl 2 oxobutanoate forming (2DHPL)
   2-Dehydropantoate <-> 3-methyl-2-oxobutanoate + formaldehyde  (cytosol)
   Genes: A173_RS22580
   MetaNetX MNXR7147

5. 3-methyl-2-oxobutanoate hydroxymethyltransferase (MOHMT), EC 2.1.2.11
   3-methyl-2-oxobutanoate + H2O + 5,10-Methylenetetrahydrofolate -> 2-Dehydropantoate + 5,6,7,8-Tetrahydrofolate  (cytosol)
   Genes: 1181760.3.1157.peg
   MetaNetX MNXR3626

6. 2-dehydropantoate 2-reductase (DPR), EC 1.1.1.169
   2-Dehydropantoate + H+ + NADPH -> NADP+ + (R)-Pantoate  (cytosol)
   Genes: 1181760.3.1504.peg

7. pantothenate synthase (PANTS), EC 6.3.2.1
   beta-alanine + ATP + (R)-Pantoate -> AMP + H+ + (R)-Pantothenate + Diphosphate  (cytosol)
   Genes: 1181760.3.1156.peg
   MetaNetX MNXR4088

8. Pantothenate Kinase (PNTK), EC 2.7.1.33
   ATP + (R)-Pantothenate -> D-4-Phosphopantothenate + ADP + H+  (cytosol)
   Genes: 1181760.3.399_7.peg
   Rhea 16376; KEGG R03018; MetaNetX MNXR103050

9. Phosphopantothenate-Cysteine Ligase (PPNCL3), EC 6.3.2.-, 6.3.2.5
   D-4-Phosphopantothenate + ATP + L-cysteine -> N-((R)-4-Phosphopantothenoyl)-L-cysteine + AMP + H+ + Diphosphate  (cytosol)
   Genes: A173_RS00705
   Rhea 25159; KEGG R04230; MetaNetX MNXR103120

10. Phosphopantothenoylcysteine Decarboxylase (PPCDC), EC 4.1.1.36
   N-((R)-4-Phosphopantothenoyl)-L-cysteine + H+ -> CO2 + Pantetheine 4-phosphate  (cytosol)
   Genes: 1181760.3.5140.peg
   Rhea 16796; KEGG R03269; MetaNetX MNXR103098

11. (R)-4-Phosphopantothenate:L-Cysteine Ligase Ec:6.3.2.5 (r0671)
   D-4-Phosphopantothenate + CTP + L-cysteine -> N-((R)-4-Phosphopantothenoyl)-L-cysteine + CMP + H+ + Diphosphate  (cytosol)
   Genes: 1181760.3.5140.peg
   MetaNetX MNXR4400

12. acyl-carrier protein synthase (ACPS1), EC 2.7.8.7
   apoprotein + CoA -> acyl carrier protein + H+ + adenosine 3,5-bismonophosphate(4-)  (cytosol)
   Genes: A173_RS06365
   MetaNetX MNXR81542

13. [acyl-carrier-protein] phosphodiesterase (ACPpds), EC 3.1.4.14
   acyl carrier protein + H2O -> apoprotein + H+ + Pantetheine 4-phosphate  (cytosol)
   Genes: A173_RS17795
   MetaNetX MNXR81549